One subsystem of Lactobacillus reuteri strain 609l (Tjmoutinho/Lactobacillus), a genome-scale metabolic model of Limosilactobacillus reuteri: 9 reactions and 8 genes.
The model file names no subsystems; reactions are grouped by the subsystem or pathway that their identifiers have in BiGG, VMH, KEGG or MetaCyc, so a group may be only a fragment of its pathway.

- ATP + Mevalonic acid ⇌ ADP + H+ + 5-phosphomevalonate in the cytosol. ATP:(R)-mevalonate 5-phosphotransferase (EC 2.7.1.36), encoded by 1598_._317_._peg_._1025 or 1598_._317_._peg_._1032.
- ATP + H+ + 5-phosphomevalonate ⇌ ADP + 5-diphosphomevalonate in the cytosol. ATP:(R)-5-phosphomevalonate phosphotransferase (EC 2.7.4.2), encoded by 1598_._317_._peg_._1027.
- ATP + 5-diphosphomevalonate → ADP + Phosphate + CO2 + Isopentenyldiphosphate in the cytosol. ATP:(R)-5-diphosphomevalonate carboxy-lyase (adding ATP; isopentenyl-diphosphate-forming) (EC 4.1.1.33), encoded by 1598_._317_._peg_._1026.
- Isopentenyldiphosphate ⇌ DMAPP in the cytosol. Isopentenyl-diphosphate delta3-delta2-isomerase (EC 5.3.3.2), encoded by 1598_._317_._peg_._1028.
- Isopentenyldiphosphate + DMAPP → PPi + H+ + Geranyldiphosphate in the cytosol. Dimethylallyl-diphosphate:isopentenyl-diphosphate (EC 2.5.1.1), encoded by 1598_._317_._peg_._1519.
- Isopentenyldiphosphate + Geranyldiphosphate → PPi + H+ + Farnesyldiphosphate in the cytosol. Geranyl-diphosphate:isopentenyl-diphosphate geranyltrans-transferase (EC 2.5.1.10), encoded by 1598_._317_._peg_._1519 or 1598_._317_._peg_._1519.
- 8 Isopentenyldiphosphate + Farnesyldiphosphate ⇌ 8 PPi + 8 H+ + Bactoprenyl diphosphate in the cytosol. Undecaprenyl diphosphate synthase (EC 2.5.1.31), encoded by 1598_._317_._peg_._448.
- 3 Isopentenyldiphosphate + Farnesyldiphosphate → 3 PPi + 3 H+ + all-trans-Hexaprenyl diphosphate in the cytosol. (2E,6E)-farnesyl-diphosphate:isopentenyl-diphosphate farnesyltranstransferase (adding 3 isopentenyl units) (EC 2.5.1.83), no gene assigned.
- 2 NAD + CoA + Mevalonic acid ⇌ 2 NADH + 2 H+ + HMG-CoA in the cytosol. (R)-Mevalonate:NAD+ oxidoreductase (CoA-acetylating) (EC 1.1.1.88), encoded by 1598_._317_._peg_._390.

Subsystem: Terpenoid backbone biosynthesis